One subsystem of EcuniculiEC3 (maureencarey/paradigm), a genome-scale metabolic model of an organism or community that the file does not name: 55 reactions and 11 genes.
The model file names no subsystems; reactions are grouped by the subsystem or pathway that their identifiers have in BiGG, VMH, KEGG or MetaCyc, so a group may be only a fragment of its pathway.

1. Ergosterol reversible transport
   Ergosterol [extracellular] => Ergosterol [cytoplasm]
   Genes: AEWR_030330-t26_1-p1
   MetaNetX MNXR97950

2. Zymosterol reversible transport
   Zymosterol [extracellular] => Zymosterol [cytoplasm]
   Genes: AEWR_030330-t26_1-p1
   MetaNetX MNXR105285

3. CAATPS
   ATP [cytoplasm] + 2 Calcium [cytoplasm] + H2O [cytoplasm] => ADP [cytoplasm] + 2 Calcium [extracellular] + H+ [extracellular] + Phosphate [cytoplasm]
   Genes: AEWR_071490-t26_1-p1
   MetaNetX MNXR96438

4. Aminophospholipid translocase (pe1801829Z12Z), extracellular
   ATP [cytoplasm] + H2O [cytoplasm] + Phosphatidylethanolamine (18:0/18:2(9Z,12Z)) [cytoplasm] => ADP [cytoplasm] + H+ [cytoplasm] + Phosphatidylethanolamine (18:0/18:2(9Z,12Z)) [extracellular] + Phosphate [cytoplasm]
   Genes: AEWR_060870-t26_1-p1 or AEWR_091450-t26_1-p1
   MetaNetX MNXR102447

5. Aminophospholipid translocase (pe18111Z1829Z12Z), extracellular
   ATP [cytoplasm] + H2O [cytoplasm] + Phosphatidylethanolamine (18:1(11Z)/18:2(9Z,12Z)) [cytoplasm] => ADP [cytoplasm] + H+ [cytoplasm] + Phosphatidylethanolamine (18:1(11Z)/18:2(9Z,12Z)) [extracellular] + Phosphate [cytoplasm]
   Genes: AEWR_060870-t26_1-p1 or AEWR_091450-t26_1-p1
   MetaNetX MNXR102452

6. Aminophospholipid translocase (pe18111Z1835Z9Z12Z), extracellular
   ATP [cytoplasm] + H2O [cytoplasm] + Phosphatidylethanolamine (18:1(11Z)/18:3(5Z,9Z,12Z)) [cytoplasm] => ADP [cytoplasm] + H+ [cytoplasm] + Phosphatidylethanolamine (18:1(11Z)/18:3(5Z,9Z,12Z)) [extracellular] + Phosphate [cytoplasm]
   Genes: AEWR_060870-t26_1-p1 or AEWR_091450-t26_1-p1
   MetaNetX MNXR102453

7. Aminophospholipid translocase (pe1819Z1819Z), extracellular
   ATP [cytoplasm] + H2O [cytoplasm] + Phosphatidylethanolamine (18:1(9Z)/18:1(9Z)) [cytoplasm] => ADP [cytoplasm] + H+ [cytoplasm] + Phosphatidylethanolamine (18:1(9Z)/18:1(9Z)) [extracellular] + Phosphate [cytoplasm]
   Genes: AEWR_060870-t26_1-p1 or AEWR_091450-t26_1-p1
   MetaNetX MNXR102455

8. Aminophospholipid translocase (pe1819Z1845Z9Z12Z15Z), extracellular
   ATP [cytoplasm] + H2O [cytoplasm] + Phosphatidylethanolamine (18:1(9Z)/18:4(5Z,9Z,12Z,15Z)) [cytoplasm] => ADP [cytoplasm] + H+ [cytoplasm] + Phosphatidylethanolamine (18:1(9Z)/18:4(5Z,9Z,12Z,15Z)) [extracellular] + Phosphate [cytoplasm]
   Genes: AEWR_060870-t26_1-p1 or AEWR_091450-t26_1-p1
   MetaNetX MNXR102458

9. Aminophospholipid translocase (pgp18111Z160), extracellular
   ATP [cytoplasm] + H2O [cytoplasm] + Phosphatidylglycerophosphate (1-(11Z)-octadecenoyl,2-hexadecanoyl, 18:1(11Z)/16:0) [cytoplasm] => ADP [cytoplasm] + H+ [cytoplasm] + Phosphatidylglycerophosphate (1-(11Z)-octadecenoyl,2-hexadecanoyl, 18:1(11Z)/16:0) [extracellular] + Phosphate [cytoplasm]
   Genes: AEWR_060870-t26_1-p1 or AEWR_091450-t26_1-p1
   MetaNetX MNXR102556

10. Fecosterol reversible transport
   Fecosterol [extracellular] => Fecosterol [cytoplasm]
   Genes: AEWR_030330-t26_1-p1
   MetaNetX MNXR99529

11. Peptide transport in via proton symport
   H+ [extracellular] + Peptide [extracellular] => H+ [cytoplasm] + Peptide [cytoplasm]
   Genes: AEWR_111040-t26_1-p1
   MetaNetX MNXR102488

12. Aminophospholipid translocase (pail1819Z160), extracellular
   ATP [cytoplasm] + H2O [cytoplasm] + 1-Phosphatidyl-D-myo-inositol (1-(9Z)-octadecenoyl,2-hexadecanoyl, 18:1(9Z)/16:0) [cytoplasm] => ADP [cytoplasm] + H+ [cytoplasm] + 1-Phosphatidyl-D-myo-inositol (1-(9Z)-octadecenoyl,2-hexadecanoyl, 18:1(9Z)/16:0) [extracellular] + Phosphate [cytoplasm]
   Genes: AEWR_060870-t26_1-p1 or AEWR_091450-t26_1-p1
   MetaNetX MNXR102330

13. Aminophospholipid translocase (pe1801819Z), extracellular
   ATP [cytoplasm] + H2O [cytoplasm] + Phosphatidylethanolamine (18:0/18:1(9Z)) [cytoplasm] => ADP [cytoplasm] + H+ [cytoplasm] + Phosphatidylethanolamine (18:0/18:1(9Z)) [extracellular] + Phosphate [cytoplasm]
   Genes: AEWR_060870-t26_1-p1 or AEWR_091450-t26_1-p1
   MetaNetX MNXR102446

14. Aminophospholipid translocase (pe1819Z1829Z12Z), extracellular
   ATP [cytoplasm] + H2O [cytoplasm] + Phosphatidylethanolamine (18:1(9Z)/18:2(9Z,12Z)) [cytoplasm] => ADP [cytoplasm] + H+ [cytoplasm] + Phosphatidylethanolamine (18:1(9Z)/18:2(9Z,12Z)) [extracellular] + Phosphate [cytoplasm]
   Genes: AEWR_060870-t26_1-p1 or AEWR_091450-t26_1-p1
   MetaNetX MNXR102456

15. Aminophospholipid translocase (pg18111Z160), extracellular
   ATP [cytoplasm] + H2O [cytoplasm] + Phosphatidylglycerol (1-(11Z)-octadecenoyl,2-hexadecanoyl, 18:1(11Z)/16:0) [cytoplasm] => ADP [cytoplasm] + H+ [cytoplasm] + Phosphatidylglycerol (1-(11Z)-octadecenoyl,2-hexadecanoyl, 18:1(11Z)/16:0) [extracellular] + Phosphate [cytoplasm]
   Genes: AEWR_060870-t26_1-p1 or AEWR_091450-t26_1-p1
   MetaNetX MNXR102522

16. Aminophospholipid translocase (pg1819Z160), extracellular
   ATP [cytoplasm] + H2O [cytoplasm] + Phosphatidylglycerol (1-(9Z)-octadecenoyl,2-hexadecanoyl, 18:1(9Z)/16:0) [cytoplasm] => ADP [cytoplasm] + H+ [cytoplasm] + Phosphatidylglycerol (1-(9Z)-octadecenoyl,2-hexadecanoyl, 18:1(9Z)/16:0) [extracellular] + Phosphate [cytoplasm]
   Genes: AEWR_060870-t26_1-p1 or AEWR_091450-t26_1-p1
   MetaNetX MNXR102523

17. Aminophospholipid translocase (pgp1819Z160), extracellular
   ATP [cytoplasm] + H2O [cytoplasm] + Phosphatidylglycerophosphate (1-(9Z)-octadecenoyl,2-hexadecanoyl, 18:1(9Z)/16:0) [cytoplasm] => ADP [cytoplasm] + H+ [cytoplasm] + Phosphatidylglycerophosphate (1-(9Z)-octadecenoyl,2-hexadecanoyl, 18:1(9Z)/16:0) [extracellular] + Phosphate [cytoplasm]
   Genes: AEWR_060870-t26_1-p1 or AEWR_091450-t26_1-p1
   MetaNetX MNXR102557

18. Episterol reversible transport
   Episterol [extracellular] => Episterol [cytoplasm]
   Genes: AEWR_030330-t26_1-p1
   MetaNetX MNXR97944

19. Sodium proton antiporter  HNA is 11
   H+ [extracellular] + Sodium [cytoplasm] => H+ [cytoplasm] + Sodium [extracellular]
   Genes: AEWR_041460-t26_1-p1
   Rhea 29420, 29419; MetaNetX MNXR101803

20. Ferrous iron uptake (GTP-dependent), plasma membrane
   Fe2+ [extracellular] + GTP [cytoplasm] + H2O [cytoplasm] => Fe2+ [cytoplasm] + GDP [cytoplasm] + H+ [cytoplasm] + Phosphate [cytoplasm]
   Genes: AEWR_080210-t26_1-p1
   MetaNetX MNXR99502

21. Aminophospholipid translocase (pe1801835Z9Z12Z), extracellular
   ATP [cytoplasm] + H2O [cytoplasm] + Phosphatidylethanolamine (18:0/18:3(5Z,9Z,12Z)) [cytoplasm] => ADP [cytoplasm] + H+ [cytoplasm] + Phosphatidylethanolamine (18:0/18:3(5Z,9Z,12Z)) [extracellular] + Phosphate [cytoplasm]
   Genes: AEWR_060870-t26_1-p1 or AEWR_091450-t26_1-p1
   MetaNetX MNXR102448

22. Aminophospholipid translocase (pe1801845Z9Z12Z15Z), extracellular
   ATP [cytoplasm] + H2O [cytoplasm] + Phosphatidylethanolamine (18:0/18:4(5Z,9Z,12Z,15Z)) [cytoplasm] => ADP [cytoplasm] + H+ [cytoplasm] + Phosphatidylethanolamine (18:0/18:4(5Z,9Z,12Z,15Z)) [extracellular] + Phosphate [cytoplasm]
   Genes: AEWR_060870-t26_1-p1 or AEWR_091450-t26_1-p1
   MetaNetX MNXR102449

23. Aminophospholipid translocase (pe18111Z1819Z), extracellular
   ATP [cytoplasm] + H2O [cytoplasm] + Phosphatidylethanolamine (18:1(11Z)/18:1(9Z)) [cytoplasm] => ADP [cytoplasm] + H+ [cytoplasm] + Phosphatidylethanolamine (18:1(11Z)/18:1(9Z)) [extracellular] + Phosphate [cytoplasm]
   Genes: AEWR_060870-t26_1-p1 or AEWR_091450-t26_1-p1
   MetaNetX MNXR102451

24. Aminophospholipid translocase (pe18111Z1845Z9Z12Z15Z), extracellular
   ATP [cytoplasm] + H2O [cytoplasm] + Phosphatidylethanolamine (18:1(11Z)/18:4(5Z,9Z,12Z,15Z)) [cytoplasm] => ADP [cytoplasm] + H+ [cytoplasm] + Phosphatidylethanolamine (18:1(11Z)/18:4(5Z,9Z,12Z,15Z)) [extracellular] + Phosphate [cytoplasm]
   Genes: AEWR_060870-t26_1-p1 or AEWR_091450-t26_1-p1
   MetaNetX MNXR102454

25. Aminophospholipid translocase (pe1829Z12Z1835Z9Z12Z), extracellular
   ATP [cytoplasm] + H2O [cytoplasm] + Phosphatidylethanolamine (18:2(9Z,12Z)/18:3(5Z,9Z,12Z)) [cytoplasm] => ADP [cytoplasm] + H+ [cytoplasm] + Phosphatidylethanolamine (18:2(9Z,12Z)/18:3(5Z,9Z,12Z)) [extracellular] + Phosphate [cytoplasm]
   Genes: AEWR_060870-t26_1-p1 or AEWR_091450-t26_1-p1
   MetaNetX MNXR102460

26. Lanosterol reversible transport
   Lanosterol [extracellular] => Lanosterol [cytoplasm]
   Genes: AEWR_030330-t26_1-p1
   MetaNetX MNXR101014

27. Aminophospholipid translocase (pail18111Z160), extracellular
   ATP [cytoplasm] + H2O [cytoplasm] + 1-Phosphatidyl-D-myo-inositol (1-(11Z)-octadecenoyl,2-hexadecanoyl, 18:1(11Z)/16:0) [cytoplasm] => ADP [cytoplasm] + H+ [cytoplasm] + 1-Phosphatidyl-D-myo-inositol (1-(11Z)-octadecenoyl,2-hexadecanoyl, 18:1(11Z)/16:0) [extracellular] + Phosphate [cytoplasm]
   Genes: AEWR_060870-t26_1-p1 or AEWR_091450-t26_1-p1
   MetaNetX MNXR102329

28. Aminophospholipid translocase (pe1819Z1835Z9Z12Z), extracellular
   ATP [cytoplasm] + H2O [cytoplasm] + Phosphatidylethanolamine (18:1(9Z)/18:3(5Z,9Z,12Z)) [cytoplasm] => ADP [cytoplasm] + H+ [cytoplasm] + Phosphatidylethanolamine (18:1(9Z)/18:3(5Z,9Z,12Z)) [extracellular] + Phosphate [cytoplasm]
   Genes: AEWR_060870-t26_1-p1 or AEWR_091450-t26_1-p1
   MetaNetX MNXR102457

29. ATPase  cytosolic, EC 3.6.3.3, 3.6.3.38, 3.6.3.28, 3.6.3.21, 3.6.3.32, 3.6.3.34, 3.6.3.31, 3.6.3.20, 3.6.3.47, 3.6.3.41, 3.6.4.3, 3.6.4.7, 3.6.3.51, 3.6.4.1, 3.6.4.11, 3.6.3.6, 3.6.3.26, 3.6.3.7, 3.6.3.4, 3.6.3.49, 3.6.4.6, 3.6.4.9, 3.6.3.11, 3.6.1.3, 3.6.3.22, 3.6.3.5, 3.6.3.29, 3.6.3.18, 3.6.3.42, 3.6.3.17, 3.6.3.44, 3.6.3.19, 3.6.3.2, 3.6.3.25, 3.6.3.14, 3.6.4.8, 3.6.3.43, 3.6.3.30, 3.6.3.23, 3.6.3.8, 3.6.3.37, 3.6.3.15, 3.6.3.48, 3.6.3.36, 3.6.3.12, 3.6.4.4, 3.6.3.27, 3.6.3.24, 3.6.3.52, 3.6.3.1, 3.6.4.5, 3.6.3.54, 3.6.3.39, 3.6.1.8, 3.6.4.13, 3.6.3.10, 3.6.3.16, 3.6.1.15, 3.6.1.5, 3.6.4.2, 3.6.3.33, 3.6.3.50, 3.6.3.35, 3.6.4.12, 3.6.3.9, 3.6.3.40, 3.6.4.10, 3.6.3.53, 3.6.3.46
   ATP [cytoplasm] + H2O [cytoplasm] => ADP [cytoplasm] + H+ [extracellular] + Phosphate [cytoplasm]
   Genes: AEWR_020030 or AEWR_050010 or AEWR_110520 or AEWR_110830
   Rhea 13066, 13067; KEGG R00086; MetaNetX MNXR96131

30. L-asparate transport via proton symport (3 H)
   L-Aspartate [extracellular] + 3 H+ [extracellular] => L-Aspartate [cytoplasm] + 3 H+ [cytoplasm]
   MetaNetX MNXR96105

31. Uptake of Hexadecanoate by the enterocytes, EC 6.2.1.3
   ATP [cytoplasm] + Coenzyme A [cytoplasm] + Hexadecanoate (n-C16:0) [extracellular] => AMP [cytoplasm] + Palmitoyl-CoA (n-C16:0CoA) [cytoplasm] + Diphosphate [cytoplasm]
   MetaNetX MNXR102341

32. H2O transport via diffusion
   H2O [extracellular] => H2O [cytoplasm]
   Rhea 29670, 29667; MetaNetX MNXR98641

33. ATP-binding Cassette (ABC) TCDB:3.A.1.208.15
   ATP [cytoplasm] + Reduced glutathione [cytoplasm] + H2O [cytoplasm] => ADP [cytoplasm] + Reduced glutathione [extracellular] + H+ [cytoplasm] + Phosphate [cytoplasm]
   Rhea 29787, 29794; MetaNetX MNXR100447

34. Ferric iron updtake (oxidizing), plasma membrane, EC 1.16.3.1
   4 Fe2+ [extracellular] + 4 H+ [extracellular] + O2 [extracellular] => 4 Iron (Fe3+) [cytoplasm] + 2 H2O [extracellular]
   MetaNetX MNXR99580

35. Aspartate transport via proton symport (2 H)
   L-Aspartate [extracellular] + 2 H+ [extracellular] => L-Aspartate [cytoplasm] + 2 H+ [cytoplasm]
   Rhea 29289, 29287; MetaNetX MNXR96104

36. Zinc (Zn2+)-Iron (Fe2+) Permease (Zip), Tcdb:2.A.55.2.3
   H+ [extracellular] + Zinc [extracellular] => H+ [cytoplasm] + Zinc [cytoplasm]

37. Heme Transport by ABCg2
   ATP [cytoplasm] + H2O [cytoplasm] + Protoheme C34H30FeN4O4 [cytoplasm] => ADP [cytoplasm] + H+ [cytoplasm] + Protoheme C34H30FeN4O4 [extracellular] + Phosphate [cytoplasm]

38. Ca ATPase
   ATP [cytoplasm] + Calcium [cytoplasm] + H2O [cytoplasm] => ADP [cytoplasm] + Calcium [extracellular] + H+ [extracellular] + Phosphate [cytoplasm]

39. Transport of IMP
   IMP [extracellular] => IMP [cytoplasm]

40. CO2 transporter via diffusion
   CO2 [extracellular] <=> CO2 [cytoplasm]
   MetaNetX MNXR96810

41. Hydrogen peroxide transport via diffusion
   Hydrogen peroxide [extracellular] <=> Hydrogen peroxide [cytoplasm]
   MetaNetX MNXR98640

42. Transport of Leutyrtyr, Extracellular
   H+ [extracellular] + Leucyl-Tyrosyl-Tyrosine [extracellular] => H+ [cytoplasm] + Leucyl-Tyrosyl-Tyrosine [cytoplasm]

43. Transport of ArgSerSer, Extracellular
   Arginyl-Seryl-Serine [extracellular] + H+ [extracellular] => Arginyl-Seryl-Serine [cytoplasm] + H+ [cytoplasm]

44. Transport of Leucylleucine by the apical PEPT1 amino acid transporters across the brush border cells of the enterocytes of the intestine and renal cells
   H+ [extracellular] + Leucylleucine [extracellular] => H+ [cytoplasm] + Leucylleucine [cytoplasm]
   MetaNetX MNXR101051

45. Fatty acid electroneutral transport
   Sodium [cytoplasm] + Octadecanoate (n-C18:0) [cytoplasm] => Sodium [extracellular] + Octadecanoate (n-C18:0) [extracellular]
   MetaNetX MNXR99452

46. Transport of LeuLeuTrp, Extracellular
   H+ [extracellular] + Leucyl-Leucyl-Tryptophan [extracellular] => H+ [cytoplasm] + Leucyl-Leucyl-Tryptophan [cytoplasm]

47. Transport of IleArgIle, Extracellular
   H+ [extracellular] + Isoleucyl-Arginyl-Isoleucine [extracellular] => H+ [cytoplasm] + Isoleucyl-Arginyl-Isoleucine [cytoplasm]

48. Oxidized glutathione irreversible uniport
   Oxidized glutathione [extracellular] => Oxidized glutathione [cytoplasm]
   MetaNetX MNXR100443

49. Sulfite transport  efflux  cytosol to extracellular
   Sulfite [cytoplasm] => Sulfite [extracellular]
   MetaNetX MNXR104460

50. Y+LAT2 Utilized transport
   Sodium [extracellular] + Ornithine [cytoplasm] + L-Proline [extracellular] => Sodium [cytoplasm] + Ornithine [extracellular] + L-Proline [cytoplasm]
   MetaNetX MNXR105875

51. Putrescine excretion  cytosol to extracellular
   Putrescine [cytoplasm] => Putrescine [extracellular]
   MetaNetX MNXR103339

52. O2 transport  diffusion
   O2 [extracellular] <=> O2 [cytoplasm]
   MetaNetX MNXR102090

53. Transport of ValLeuPhe, Extracellular
   H+ [extracellular] + Valyl-Leucyl-Phenylalanine [extracellular] => H+ [cytoplasm] + Valyl-Leucyl-Phenylalanine [cytoplasm]

54. Active transport
   ATP [cytoplasm] + H2O [cytoplasm] + Sulfate [cytoplasm] => ADP [cytoplasm] + H+ [cytoplasm] + Phosphate [cytoplasm] + Sulfate [extracellular]
   Rhea 10193, 10194; MetaNetX MNXR105437

55. Sulfate transport via bicarbonate countertransport
   2 Bicarbonate [cytoplasm] + Sulfate [extracellular] => 2 Bicarbonate [extracellular] + Sulfate [cytoplasm]
   MetaNetX MNXR104463

Subsystem: Transport, extracellular